KBase model GCF_000240185.1: Pentose phosphate pathway
Organism: Klebsiella pneumoniae subsp. pneumoniae HS11286
18 reactions and 35 genes.
The model file names no subsystems; reactions are grouped by the subsystem or pathway that their identifiers have in BiGG, VMH, KEGG or MetaCyc, so a group may be only a fragment of its pathway.

- ATP + D-Ribose <=> ADP + H+ + ribose-5-phosphate in the cytosol. ATP:D-ribose 5-phosphotransferase (EC 2.7.1.15), encoded by KPHS_10880 and KPHS_26730 and KPHS_14750 and KPHS_00110.
- ribose-5-phosphate <=> D-Ribulose5-phosphate in the cytosol. D-ribose-5-phosphate aldose-ketose-isomerase (EC 5.3.1.6), encoded by KPHS_44140.
- D-Ribulose5-phosphate <=> D-Xylulose5-phosphate in the cytosol. D-Ribulose-5-phosphate 3-epimerase (EC 5.1.3.1), encoded by KPHS_49090 and KPHS_26420 and KPHS_26910.
- Glyceraldehyde3-phosphate + Sedoheptulose7-phosphate <=> ribose-5-phosphate + D-Xylulose5-phosphate in the cytosol. Sedoheptulose-7-phosphate:D-glyceraldehyde-3-phosphate glycolaldehyde transferase (EC 2.2.1.1), encoded by (KPHS_44230 and KPHS_38690) or (KPHS_16580 and KPHS_16590 and KPHS_14350) or (KPHS_14340 and KPHS_16570).
- ATP + ribose-5-phosphate <=> AMP + H+ + PRPP in the cytosol. ATP:D-ribose-5-phosphate diphosphotransferase (EC 2.7.6.1), encoded by KPHS_32370.
- Ribose 1-phosphate <=> ribose-5-phosphate in the cytosol. D-Ribose 1,5-phosphomutase (EC 5.4.2.2, 5.4.2.7), encoded by KPHS_06920.
- ATP + 2-keto-3-deoxygluconate <=> ADP + H+ + 2-Keto-3-deoxy-6-phosphogluconate in the cytosol. ATP:2-dehydro-3-deoxy-D-gluconate 6-phosphotransferase (EC 2.7.1.178, 2.7.1.45), encoded by KPHS_50320.
- 2-Keto-3-deoxy-6-phosphogluconate <=> Pyruvate + Glyceraldehyde3-phosphate in the cytosol. 2-dehydro-3-deoxy-D-gluconate-6-phosphate D-glyceraldehyde-3-phosphate-lyase (EC 4.1.2.-, 4.1.2.14), encoded by KPHS_04850 and KPHS_33830.
- Glyceraldehyde3-phosphate + Sedoheptulose7-phosphate <=> D-fructose-6-phosphate + D-Erythrose4-phosphate in the cytosol. sedoheptulose-7-phosphate:D-glyceraldehyde-3-phosphate glyceronetransferase (EC 2.2.1.2), encoded by KPHS_00950 and KPHS_07180 and KPHS_38680.
- deoxyribose-5-phosphate <=> Acetaldehyde + Glyceraldehyde3-phosphate in the cytosol. 2-deoxy-D-ribose-5-phosphate acetaldehyde-lyase (D-glyceraldehyde-3-phosphate-forming) (EC 4.1.2.4), encoded by KPHS_06900 and KPHS_26440.
- deoxyribose-1-phosphate <=> deoxyribose-5-phosphate in the cytosol. 2-Deoxy-D-ribose 1-phosphate 1,5-phosphomutase (EC 5.4.2.7), encoded by KPHS_06920.
- ADP + H+ + deoxyribose-5-phosphate <=> ATP + Thyminose in the cytosol. Deoxyribokinase (EC 2.7.1.15), encoded by KPHS_10880 and KPHS_00110 and KPHS_14750 and KPHS_26730.
- FAD + H+ + GLCN <=> 2-Dehydro-D-gluconate + FADH2 in the cytosol. D-Gluconate:(acceptor) 2-oxidoreductase (EC 1.1.99.3), encoded by KPHS_30620 or KPHS_30630 or KPHS_30610.
- ATP + GLCN <=> ADP + H+ + 6-Phospho-D-gluconate in the cytosol. ATP:D-Gluconate 6-phosphotransferase (EC 2.7.1.12), encoded by KPHS_49540.
- 6-Phospho-D-gluconate => H2O + 2-Keto-3-deoxy-6-phosphogluconate in the cytosol. 6-Phospho-D-gluconate hydro-lyase(2-dehydro-3-deoxy-6-phospho-D-gluconate-forming) (EC 4.2.1.12), encoded by KPHS_33860 and KPHS_33840 and KPHS_33850.
- NADP + 6-Phospho-D-gluconate => NADPH + CO2 + D-Ribulose5-phosphate in the cytosol. 6-Phospho-D-gluconate:NADP+ 2-oxidoreductase (decarboxylating) (EC 1.1.1.351, 1.1.1.44), encoded by KPHS_35590.
- NADP + beta-D-Glucose 6-phosphate <=> NADPH + H+ + 6-phospho-D-glucono-1-5-lactone in the cytosol. beta-D-Glucose-6-phosphate:NADP+ 1-oxoreductase (EC 1.1.1.49), encoded by KPHS_33870.
- H2O + 6-phospho-D-glucono-1-5-lactone => H+ + 6-Phospho-D-gluconate in the cytosol. 6-Phospho-D-glucono-1,5-lactone lactonohydrolase (EC 3.1.1.31), encoded by KPHS_16050.